Pathway: Biosynthesis of secondary metabolites - Xanthomonas campestris pv. campestris 8004 (part 1 of 3)
KEGG pathway xcb01110
Organism: Xanthomonas campestris pv. campestris 8004 (Prokaryotes > Bacteria > other Gammaproteobacteria > Xanthomonas)
Projected from a reference pathway through KEGG orthologs, so not all of it need apply to this organism.
Class: Pathway map

## Valine/isoleucine biosynthesis, pyruvate => valine / 2-oxobutanoate => isoleucine (module M00019, complete in this genome)
Step 1: Pyruvate <=> (S)-2-Acetolactate. (S)-2-Acetolactate + CO2 <=> 2 Pyruvate (R00226, EC 2.2.1.6). Catalysed by acetolactate synthase I/II/III large subunit: XC_0840; acetolactate synthase II small subunit: XC_0839.
Step 2: (S)-2-Acetolactate <=> 3-Hydroxy-3-methyl-2-oxobutanoic acid (R05071, EC 1.1.1.86). Catalysed by ketol-acid reductoisomerase: XC_0841.
Step 3: 3-Hydroxy-3-methyl-2-oxobutanoic acid <=> (R)-2,3-Dihydroxy-3-methylbutanoate. (R)-2,3-Dihydroxy-3-methylbutanoate + NADP+ <=> 3-Hydroxy-3-methyl-2-oxobutanoic acid + NADPH + H+ (R04440, EC 1.1.1.86). Catalysed by ketol-acid reductoisomerase: XC_0841.
  Alternative to steps 2-3: (S)-2-Acetolactate => (R)-2,3-Dihydroxy-3-methylbutanoate. (R)-2,3-Dihydroxy-3-methylbutanoate + NADP+ <=> (S)-2-Acetolactate + NADPH + H+ (R04439, EC 1.1.1.86). Catalysed by ketol-acid reductoisomerase: XC_0841.
Step 4: (R)-2,3-Dihydroxy-3-methylbutanoate <=> 3-Methyl-2-oxobutanoic acid. (R)-2,3-Dihydroxy-3-methylbutanoate <=> 3-Methyl-2-oxobutanoic acid + H2O (R04441, EC 4.2.1.9). Catalysed by dihydroxy-acid dehydratase: XC_0356.
Step 5: 3-Methyl-2-oxobutanoic acid <=> L-Valine. L-Valine + 2-Oxoglutarate <=> 3-Methyl-2-oxobutanoic acid + L-Glutamate (R01214, EC 2.6.1.42). Catalysed by branched-chain amino acid aminotransferase: XC_3380.
Step 6: New starting compound: 2-Oxobutanoate <=> (S)-2-Aceto-2-hydroxybutanoate. Pyruvate + 2-Oxobutanoate <=> (S)-2-Aceto-2-hydroxybutanoate + CO2 (R08648, EC 2.2.1.6). Catalysed by acetolactate synthase I/II/III large subunit: XC_0840; acetolactate synthase II small subunit: XC_0839.
Step 7: (S)-2-Aceto-2-hydroxybutanoate <=> (R)-3-Hydroxy-3-methyl-2-oxopentanoate (R05069, EC 1.1.1.86). Catalysed by ketol-acid reductoisomerase: XC_0841.
Step 8: (R)-3-Hydroxy-3-methyl-2-oxopentanoate <=> (R)-2,3-Dihydroxy-3-methylpentanoate. (R)-2,3-Dihydroxy-3-methylpentanoate + NADP+ <=> (R)-3-Hydroxy-3-methyl-2-oxopentanoate + NADPH + H+ (R05068, EC 1.1.1.86). Catalysed by ketol-acid reductoisomerase: XC_0841.
Step 9: (R)-2,3-Dihydroxy-3-methylpentanoate <=> (S)-3-Methyl-2-oxopentanoic acid. (R)-2,3-Dihydroxy-3-methylpentanoate <=> (S)-3-Methyl-2-oxopentanoic acid + H2O (R05070, EC 4.2.1.9). Catalysed by dihydroxy-acid dehydratase: XC_0356.
Step 10: (S)-3-Methyl-2-oxopentanoic acid <=> L-Isoleucine. L-Isoleucine + 2-Oxoglutarate <=> (S)-3-Methyl-2-oxopentanoic acid + L-Glutamate (R02199, EC 2.6.1.42). Catalysed by branched-chain amino acid aminotransferase: XC_3380.

## Histidine biosynthesis, PRPP => histidine (module M00026, complete in this genome)
Step 1: 5-Phospho-alpha-D-ribose 1-diphosphate <=> 1-(5-Phospho-D-ribosyl)-ATP. 1-(5-Phospho-D-ribosyl)-ATP + Diphosphate <=> ATP + 5-Phospho-alpha-D-ribose 1-diphosphate (R01071, EC 2.4.2.17). Catalysed by ATP phosphoribosyltransferase: XC_2381.
Step 2: 1-(5-Phospho-D-ribosyl)-ATP <=> Phosphoribosyl-AMP. 1-(5-Phospho-D-ribosyl)-ATP + H2O <=> Phosphoribosyl-AMP + Diphosphate (R04035, EC 3.6.1.31). Catalysed by phosphoribosyl-AMP cyclohydrolase / phosphoribosyl-ATP pyrophosphohydrolase: XC_2374.
Step 3: Phosphoribosyl-AMP <=> 5-(5-Phospho-D-ribosylaminoformimino)-1-(5-phosphoribosyl)-imidazole-4-carboxamide. Phosphoribosyl-AMP + H2O <=> 5-(5-Phospho-D-ribosylaminoformimino)-1-(5-phosphoribosyl)-imidazole-4-carboxamide (R04037, EC 3.5.4.19). Catalysed by phosphoribosyl-AMP cyclohydrolase / phosphoribosyl-ATP pyrophosphohydrolase: XC_2374.
Step 4: 5-(5-Phospho-D-ribosylaminoformimino)-1-(5-phosphoribosyl)-imidazole-4-carboxamide <=> N-(5'-Phospho-D-1'-ribulosylformimino)-5-amino-1-(5''-phospho-D-ribosyl)-4-imidazolecarboxamide (R04640, EC 5.3.1.16). Catalysed by phosphoribosylformimino-5-aminoimidazole carboxamide ribotide isomerase: XC_2376.
Step 5: N-(5'-Phospho-D-1'-ribulosylformimino)-5-amino-1-(5''-phospho-D-ribosyl)-4-imidazolecarboxamide <=> D-erythro-1-(Imidazol-4-yl)glycerol 3-phosphate. N-(5'-Phospho-D-1'-ribulosylformimino)-5-amino-1-(5''-phospho-D-ribosyl)-4-imidazolecarboxamide + L-Glutamine <=> D-erythro-1-(Imidazol-4-yl)glycerol 3-phosphate + 1-(5'-Phosphoribosyl)-5-amino-4-imidazolecarboxamide + L-Glutamate (R04558, EC 4.3.2.10). Catalysed by imidazole glycerol-phosphate synthase subunit HisF: XC_2375; imidazole glycerol-phosphate synthase subunit HisH: XC_2377.
Step 6: D-erythro-1-(Imidazol-4-yl)glycerol 3-phosphate <=> 3-(Imidazol-4-yl)-2-oxopropyl phosphate. D-erythro-1-(Imidazol-4-yl)glycerol 3-phosphate <=> 3-(Imidazol-4-yl)-2-oxopropyl phosphate + H2O (R03457, EC 4.2.1.19). Catalysed by imidazoleglycerol-phosphate dehydratase / histidinol-phosphatase: XC_2378.
Step 7: 3-(Imidazol-4-yl)-2-oxopropyl phosphate <=> L-Histidinol phosphate. L-Histidinol phosphate + 2-Oxoglutarate <=> 3-(Imidazol-4-yl)-2-oxopropyl phosphate + L-Glutamate (R03243, EC 2.6.1.9). Catalysed by histidinol-phosphate aminotransferase: XC_0889, XC_2379, XC_2665.
Step 8: L-Histidinol phosphate <=> L-Histidinol. L-Histidinol phosphate + H2O <=> L-Histidinol + Orthophosphate (R03013, EC 3.1.3.15). Catalysed by imidazoleglycerol-phosphate dehydratase / histidinol-phosphatase: XC_2378.
Step 9: L-Histidinol <=> L-Histidinal. L-Histidinol + NAD+ <=> L-Histidinal + NADH + H+ (R03012, EC 1.1.1.23). Catalysed by histidinol dehydrogenase: XC_2380.
Step 10: L-Histidinal <=> L-Histidine. L-Histidinal + H2O + NAD+ <=> L-Histidine + NADH + H+ (R01163, EC 1.1.1.23). Catalysed by histidinol dehydrogenase: XC_2380.

## Heme biosynthesis, plants and bacteria, glutamate => heme (module M00121, complete in this genome)
Step 1: L-Glutamate <=> L-Glutamyl-tRNA(Glu). tRNA(Glu) + L-Glutamate + ATP <=> L-Glutamyl-tRNA(Glu) + Diphosphate + AMP (R05578, EC 6.1.1.17). Catalysed by glutamyl-tRNA synthetase: XC_1429.
Step 2: L-Glutamyl-tRNA(Glu) <=> (S)-4-Amino-5-oxopentanoate. L-Glutamyl-tRNA(Glu) + NADPH + H+ <=> (S)-4-Amino-5-oxopentanoate + tRNA(Glu) + NADP+ (R04109, EC 1.2.1.70). Catalysed by glutamyl-tRNA reductase: XC_3362.
Step 3: (S)-4-Amino-5-oxopentanoate <=> 5-Aminolevulinate. 5-Aminolevulinate <=> (S)-4-Amino-5-oxopentanoate (R02272, EC 5.4.3.8). Catalysed by glutamate-1-semialdehyde 2,1-aminomutase: XC_0892.
Step 4: 5-Aminolevulinate <=> Porphobilinogen. 2 5-Aminolevulinate <=> Porphobilinogen + 2 H2O (R00036, EC 4.2.1.24). Catalysed by porphobilinogen synthase: XC_4045.
Step 5: Porphobilinogen <=> Hydroxymethylbilane. 4 Porphobilinogen + H2O <=> Hydroxymethylbilane + 4 Ammonia (R00084, EC 2.5.1.61). Catalysed by hydroxymethylbilane synthase: XC_0649.
Step 6: Hydroxymethylbilane <=> Uroporphyrinogen III. Hydroxymethylbilane <=> Uroporphyrinogen III + H2O (R03165, EC 4.2.1.75). Catalysed by uroporphyrinogen-III synthase: XC_0208.
Step 7: Uroporphyrinogen III <=> Coproporphyrinogen III. Uroporphyrinogen III <=> Coproporphyrinogen III + 4 CO2 (R03197, EC 4.1.1.37). Catalysed by uroporphyrinogen decarboxylase: XC_1265.
Step 8: Coproporphyrinogen III <=> Protoporphyrinogen IX. Coproporphyrinogen III + Oxygen <=> Protoporphyrinogen IX + 2 CO2 + 2 H2O (R03220, EC 1.3.3.3). Catalysed by coproporphyrinogen III oxidase: XC_4108. Alternatively: Coproporphyrinogen III + 2 S-Adenosyl-L-methionine <=> Protoporphyrinogen IX + 2 CO2 + 2 L-Methionine + 2 5'-Deoxyadenosine (R06895, EC 1.3.98.3). Catalysed by oxygen-independent coproporphyrinogen III oxidase: XC_2090.
Step 9: Protoporphyrinogen IX => Protoporphyrin. Protoporphyrinogen IX + 3 Acceptor <=> Protoporphyrin + 3 Reduced acceptor (R12605, EC 1.3.99.-). Catalysed by protoporphyrinogen IX oxidase: XC_2883.
Step 10: Protoporphyrin <=> Heme. Protoporphyrin + Fe2+ <=> Heme + 2 H+ (R00310, EC 4.98.1.1). Catalysed by protoporphyrin/coproporphyrin ferrochelatase: XC_4186.

## Riboflavin biosynthesis, plants and bacteria, GTP => riboflavin/FMN/FAD (module M00125, complete in this genome)
Step 1: GTP <=> 2,5-Diamino-6-(5-phospho-D-ribosylamino)pyrimidin-4(3H)-one. GTP + 4 H2O <=> Formate + 2,5-Diamino-6-(5-phospho-D-ribosylamino)pyrimidin-4(3H)-one + 2 Orthophosphate (R00425, EC 3.5.4.25). Catalysed by GTP cyclohydrolase II: XC_3810; 3,4-dihydroxy 2-butanone 4-phosphate synthase / GTP cyclohydrolase II: XC_3538.
Step 2: 2,5-Diamino-6-(5-phospho-D-ribosylamino)pyrimidin-4(3H)-one <=> 5-Amino-6-(5'-phosphoribosylamino)uracil. 2,5-Diamino-6-(5-phospho-D-ribosylamino)pyrimidin-4(3H)-one + H2O <=> 5-Amino-6-(5'-phosphoribosylamino)uracil + Ammonia (R03459, EC 3.5.4.26). Catalysed by diaminohydroxyphosphoribosylaminopyrimidine deaminase / 5-amino-6-(5-phosphoribosylamino)uracil reductase: XC_3541.
Step 3: 5-Amino-6-(5'-phosphoribosylamino)uracil <=> 5-Amino-6-(5'-phospho-D-ribitylamino)uracil. 5-Amino-6-(5'-phospho-D-ribitylamino)uracil + NADP+ <=> 5-Amino-6-(5'-phosphoribosylamino)uracil + NADPH + H+ (R03458, EC 1.1.1.193). Catalysed by diaminohydroxyphosphoribosylaminopyrimidine deaminase / 5-amino-6-(5-phosphoribosylamino)uracil reductase: XC_3541.
Step 4: 5-Amino-6-(5'-phospho-D-ribitylamino)uracil <=> 5-Amino-6-(1-D-ribitylamino)uracil. 5-Amino-6-(5'-phospho-D-ribitylamino)uracil + H2O <=> 5-Amino-6-(1-D-ribitylamino)uracil + Orthophosphate (R07280, EC 3.1.3.104). Catalysed by FMN hydrolase / 5-amino-6-(5-phospho-D-ribitylamino)uracil phosphatase: XC_3991.
Step 5: New starting compound: D-Ribulose 5-phosphate <=> L-3,4-Dihydroxybutan-2-one 4-phosphate. D-Ribulose 5-phosphate <=> L-3,4-Dihydroxybutan-2-one 4-phosphate + Formate (R07281, EC 4.1.99.12). Catalysed by 3,4-dihydroxy 2-butanone 4-phosphate synthase / GTP cyclohydrolase II: XC_3538.
Step 6: 5-Amino-6-(1-D-ribitylamino)uracil + L-3,4-Dihydroxybutan-2-one 4-phosphate <=> 6,7-Dimethyl-8-(D-ribityl)lumazine. 5-Amino-6-(1-D-ribitylamino)uracil + L-3,4-Dihydroxybutan-2-one 4-phosphate <=> 6,7-Dimethyl-8-(D-ribityl)lumazine + 2 H2O + Orthophosphate (R04457, EC 2.5.1.78). Catalysed by 6,7-dimethyl-8-ribityllumazine synthase: XC_3537.
Step 7: 6,7-Dimethyl-8-(D-ribityl)lumazine <=> Riboflavin. 2 6,7-Dimethyl-8-(D-ribityl)lumazine <=> Riboflavin + 5-Amino-6-(1-D-ribitylamino)uracil (R00066, EC 2.5.1.9). Catalysed by riboflavin synthase: XC_3539.
Step 8: Riboflavin <=> FMN. ATP + Riboflavin <=> ADP + FMN (R00549, EC 2.7.1.26). Catalysed by riboflavin kinase / FMN adenylyltransferase: XC_3088.
Step 9: FMN <=> FAD. ATP + FMN <=> Diphosphate + FAD (R00161, EC 2.7.7.2). Catalysed by riboflavin kinase / FMN adenylyltransferase: XC_3088.

## Siroheme biosynthesis, glutamyl-tRNA => siroheme (module M00846, complete in this genome)
Step 1: L-Glutamyl-tRNA(Glu) <=> (S)-4-Amino-5-oxopentanoate. Reaction R04109 (XC_3362), as in step 2 of module M00121.
Step 2: (S)-4-Amino-5-oxopentanoate <=> 5-Aminolevulinate. Reaction R02272 (XC_0892), as in step 3 of module M00121.
Step 3: 5-Aminolevulinate <=> Porphobilinogen. Reaction R00036 (XC_4045), as in step 4 of module M00121.
Step 4: Porphobilinogen <=> Hydroxymethylbilane. Reaction R00084 (XC_0649), as in step 5 of module M00121.
Step 5: Hydroxymethylbilane <=> Uroporphyrinogen III. Reaction R03165 (XC_0208), as in step 6 of module M00121.
Step 6: Uroporphyrinogen III <=> Precorrin 2. 2 S-Adenosyl-L-methionine + Uroporphyrinogen III <=> 2 S-Adenosyl-L-homocysteine + Precorrin 2 (R03194, EC 2.1.1.107). Catalysed by uroporphyrin-III C-methyltransferase / precorrin-2 dehydrogenase / sirohydrochlorin ferrochelatase: XC_0983; uroporphyrin-III C-methyltransferase: XC_2174; uroporphyrin-III C-methyltransferase: XC_0207.
Step 7: Precorrin 2 <=> Sirohydrochlorin. Precorrin 2 + NAD+ <=> Sirohydrochlorin + NADH + H+ (R03947, EC 1.3.1.76). Catalysed by uroporphyrin-III C-methyltransferase / precorrin-2 dehydrogenase / sirohydrochlorin ferrochelatase: XC_0983; precorrin-2 dehydrogenase: XC_2181.
Step 8: Sirohydrochlorin <=> Siroheme. Siroheme + 2 H+ <=> Fe2+ + Sirohydrochlorin (R02864, EC 4.99.1.4). Catalysed by uroporphyrin-III C-methyltransferase / precorrin-2 dehydrogenase / sirohydrochlorin ferrochelatase: XC_0983.

## Shikimate pathway, phosphoenolpyruvate + erythrose-4P => chorismate (module M00022, complete in this genome)
Step 1: Phosphoenolpyruvate + D-Erythrose 4-phosphate <=> 2-Dehydro-3-deoxy-D-arabino-heptonate 7-phosphate. Phosphoenolpyruvate + D-Erythrose 4-phosphate + H2O <=> 2-Dehydro-3-deoxy-D-arabino-heptonate 7-phosphate + Orthophosphate (R01826, EC 2.5.1.54). Catalysed by 3-deoxy-7-phosphoheptulonate synthase: XC_0548, XC_3313.
Step 2: 2-Dehydro-3-deoxy-D-arabino-heptonate 7-phosphate <=> 3-Dehydroquinate. 2-Dehydro-3-deoxy-D-arabino-heptonate 7-phosphate <=> 3-Dehydroquinate + Orthophosphate (R03083, EC 4.2.3.4). Catalysed by 3-dehydroquinate synthase: XC_1268.
Step 3: 3-Dehydroquinate <=> 3-Dehydroshikimate. 3-Dehydroquinate <=> 3-Dehydroshikimate + H2O (R03084, EC 4.2.1.10). Catalysed by 3-dehydroquinate dehydratase I: XC_4173; 3-dehydroquinate dehydratase II: XC_0530.
Step 4: 3-Dehydroshikimate <=> Shikimate. Shikimate + NADP+ <=> 3-Dehydroshikimate + NADPH + H+ (R02413, EC 1.1.1.25). Catalysed by shikimate dehydrogenase: XC_4041.
Step 5: Shikimate <=> Shikimate 3-phosphate. ATP + Shikimate <=> ADP + Shikimate 3-phosphate (R02412, EC 2.7.1.71). Catalysed by shikimate kinase: XC_1269.
Step 6: Shikimate 3-phosphate <=> 5-O-(1-Carboxyvinyl)-3-phosphoshikimate. Phosphoenolpyruvate + Shikimate 3-phosphate <=> Orthophosphate + 5-O-(1-Carboxyvinyl)-3-phosphoshikimate (R03460, EC 2.5.1.19). Catalysed by 3-phosphoshikimate 1-carboxyvinyltransferase: XC_2643.
Step 7: 5-O-(1-Carboxyvinyl)-3-phosphoshikimate <=> Chorismate. 5-O-(1-Carboxyvinyl)-3-phosphoshikimate <=> Chorismate + Orthophosphate (R01714, EC 4.2.3.5). Catalysed by chorismate synthase: XC_1567.

## Tryptophan biosynthesis, chorismate => tryptophan (module M00023, complete in this genome)
Step 1: Chorismate <=> Anthranilate. Chorismate + Ammonia <=> Anthranilate + Pyruvate + H2O (R00985, EC 4.1.3.27). Catalysed by anthranilate synthase component I: XC_0473; anthranilate synthase component II: XC_0481. Alternatively: Chorismate + L-Glutamine <=> Anthranilate + Pyruvate + L-Glutamate (R00986, EC 4.1.3.27). Catalysed by anthranilate synthase component I: XC_0473; anthranilate synthase component II: XC_0481.
Step 2: Anthranilate <=> N-(5-Phospho-D-ribosyl)anthranilate. N-(5-Phospho-D-ribosyl)anthranilate + Diphosphate <=> Anthranilate + 5-Phospho-alpha-D-ribose 1-diphosphate (R01073, EC 2.4.2.18). Catalysed by anthranilate phosphoribosyltransferase: XC_0483.
Step 3: N-(5-Phospho-D-ribosyl)anthranilate <=> 1-(2-Carboxyphenylamino)-1-deoxy-D-ribulose 5-phosphate (R03509, EC 5.3.1.24). Catalysed by phosphoribosylanthranilate isomerase: XC_1573.
Step 4: 1-(2-Carboxyphenylamino)-1-deoxy-D-ribulose 5-phosphate <=> Indoleglycerol phosphate. 1-(2-Carboxyphenylamino)-1-deoxy-D-ribulose 5-phosphate <=> Indoleglycerol phosphate + CO2 + H2O (R03508, EC 4.1.1.48). Catalysed by indole-3-glycerol phosphate synthase: XC_0484.
Step 5: Indoleglycerol phosphate <=> L-Tryptophan. L-Serine + Indoleglycerol phosphate <=> L-Tryptophan + D-Glyceraldehyde 3-phosphate + H2O (R02722, EC 4.2.1.20). Catalysed by tryptophan synthase alpha chain: XC_1577; tryptophan synthase beta chain: XC_1575.

## Glyoxylate cycle (module M00012, complete in this genome)
Step 1: Acetyl-CoA + Oxaloacetate <=> Citrate. Citrate + CoA <=> Acetyl-CoA + H2O + Oxaloacetate (R00351, EC 2.3.3.1, 2.3.3.5). Catalysed by citrate synthase: XC_0944; 2-methylcitrate synthase: XC_3214.
Step 2: Citrate <=> cis-Aconitate. Citrate <=> cis-Aconitate + H2O (R01325, EC 4.2.1.3). Catalysed by aconitate hydratase: XC_2329; aconitate hydratase 2 / 2-methylisocitrate dehydratase: XC_2326.
Step 3: cis-Aconitate <=> Isocitrate. Isocitrate <=> cis-Aconitate + H2O (R01900, EC 4.2.1.3). Catalysed by aconitate hydratase: XC_2329; aconitate hydratase 2 / 2-methylisocitrate dehydratase: XC_2326.
Step 4: Isocitrate <=> Glyoxylate. Isocitrate <=> Succinate + Glyoxylate (R00479, EC 4.1.3.1). Catalysed by isocitrate/methylisocitrate lyase: XC_0248.
Step 5: Acetyl-CoA + Glyoxylate <=> (S)-Malate. (S)-Malate + CoA <=> Acetyl-CoA + H2O + Glyoxylate (R00472, EC 2.3.3.9). Catalysed by malate synthase: XC_0247.
Step 6: (S)-Malate <=> Oxaloacetate. (S)-Malate + NAD+ <=> Oxaloacetate + NADH + H+ (R00342, EC 1.1.1.37). Catalysed by malate dehydrogenase: XC_3307.

## Threonine biosynthesis, aspartate => homoserine => threonine (module M00018, complete in this genome)
Step 1: L-Aspartate <=> 4-Phospho-L-aspartate. ATP + L-Aspartate <=> ADP + 4-Phospho-L-aspartate (R00480, EC 2.7.2.4). Catalysed by bifunctional aspartokinase / homoserine dehydrogenase 1: XC_2389; bifunctional diaminopimelate decarboxylase / aspartate kinase: XC_1372.
Step 2: 4-Phospho-L-aspartate <=> L-Aspartate 4-semialdehyde. L-Aspartate 4-semialdehyde + Orthophosphate + NADP+ <=> 4-Phospho-L-aspartate + NADPH + H+ (R02291, EC 1.2.1.11). Catalysed by aspartate-semialdehyde dehydrogenase: XC_1569.
Step 3: L-Aspartate 4-semialdehyde <=> L-Homoserine. L-Homoserine + NAD+ <=> L-Aspartate 4-semialdehyde + NADH + H+ (R01773, EC 1.1.1.3). Catalysed by homoserine dehydrogenase: XC_1253; bifunctional aspartokinase / homoserine dehydrogenase 1: XC_2389. Alternatively: L-Homoserine + NADP+ <=> L-Aspartate 4-semialdehyde + NADPH + H+ (R01775, EC 1.1.1.3). Catalysed by homoserine dehydrogenase: XC_1253; bifunctional aspartokinase / homoserine dehydrogenase 1: XC_2389.
Step 4: L-Homoserine <=> O-Phospho-L-homoserine. ATP + L-Homoserine <=> ADP + O-Phospho-L-homoserine (R01771, EC 2.7.1.39). Catalysed by homoserine kinase: XC_2388.
Step 5: O-Phospho-L-homoserine <=> L-Threonine. O-Phospho-L-homoserine + H2O <=> L-Threonine + Orthophosphate (R01466, EC 4.2.3.1). Catalysed by threonine synthase: XC_2386.

## Pantothenate biosynthesis, valine/L-aspartate => pantothenate (module M00119, complete in this genome)
Step 1: L-Valine <=> 3-Methyl-2-oxobutanoic acid. Reaction R01214 (XC_3380), as in step 5 of module M00019.
Step 2: 3-Methyl-2-oxobutanoic acid <=> 2-Dehydropantoate. 5,10-Methylenetetrahydrofolate + 3-Methyl-2-oxobutanoic acid + H2O <=> Tetrahydrofolate + 2-Dehydropantoate (R01226, EC 2.1.2.11). Catalysed by 3-methyl-2-oxobutanoate hydroxymethyltransferase: XC_2468.
Step 3: 2-Dehydropantoate <=> (R)-Pantoate. (R)-Pantoate + NADP+ <=> 2-Dehydropantoate + NADPH + H+ (R02472, EC 1.1.1.169). Catalysed by 2-dehydropantoate 2-reductase: XC_4070.
Step 4: New starting compound: L-Aspartate <=> beta-Alanine. L-Aspartate <=> beta-Alanine + CO2 (R00489, EC 4.1.1.11). Catalysed by aspartate 1-decarboxylase: XC_2466.
Step 5: (R)-Pantoate + beta-Alanine <=> Pantothenate. ATP + (R)-Pantoate + beta-Alanine <=> AMP + Diphosphate + Pantothenate (R02473, EC 6.3.2.1). Catalysed by pantoate--beta-alanine ligase: XC_2467.

## Leucine biosynthesis, 2-oxoisovalerate => 2-oxoisocaproate (module M00432, complete in this genome)
Step 1: 3-Methyl-2-oxobutanoic acid + Acetyl-CoA <=> alpha-Isopropylmalate. alpha-Isopropylmalate + CoA <=> Acetyl-CoA + 3-Methyl-2-oxobutanoic acid + H2O (R01213, EC 2.3.3.13). Catalysed by 2-isopropylmalate synthase: XC_0837.
Step 2: alpha-Isopropylmalate <=> (2R,3S)-3-Isopropylmalate. alpha-Isopropylmalate <=> 2-Isopropylmaleate + H2O (R03968, EC 4.2.1.33). Catalysed by 3-isopropylmalate/(R)-2-methylmalate dehydratase large subunit: XC_0833; 3-isopropylmalate/(R)-2-methylmalate dehydratase small subunit: XC_0834. Then: (2R,3S)-3-Isopropylmalate <=> 2-Isopropylmaleate + H2O (R04001, EC 4.2.1.33). Catalysed by 3-isopropylmalate/(R)-2-methylmalate dehydratase large subunit: XC_0833; 3-isopropylmalate/(R)-2-methylmalate dehydratase small subunit: XC_0834.
Step 3: (2R,3S)-3-Isopropylmalate => 4-Methyl-2-oxopentanoate. (2R,3S)-3-Isopropylmalate + NAD+ <=> (2S)-2-Isopropyl-3-oxosuccinate + NADH + H+ (R04426, EC 1.1.1.85). Catalysed by 3-isopropylmalate dehydrogenase: XC_0836. Then: 4-Methyl-2-oxopentanoate + CO2 <=> (2S)-2-Isopropyl-3-oxosuccinate (R01652). Non-enzymatic.

## dTDP-L-Rha biosynthesis, Glc-1P => dTDP-L-Rha (module M00793, complete in this genome)
Step 1: D-Glucose 1-phosphate <=> dTDP-glucose. dTTP + D-Glucose 1-phosphate <=> Diphosphate + dTDP-glucose (R02328, EC 2.7.7.24). Catalysed by glucose-1-phosphate thymidylyltransferase: XC_3612.
Step 2: dTDP-glucose <=> dTDP-4-oxo-6-deoxy-D-glucose. dTDP-glucose <=> dTDP-4-oxo-6-deoxy-D-glucose + H2O (R06513, EC 4.2.1.46). Catalysed by dTDP-glucose 4,6-dehydratase: XC_3613.
Step 3: dTDP-4-oxo-6-deoxy-D-glucose <=> dTDP-4-dehydro-beta-L-rhamnose (R06514, EC 5.1.3.13). Catalysed by dTDP-4-dehydrorhamnose 3,5-epimerase: XC_2171, XC_3611.
Step 4: dTDP-4-dehydro-beta-L-rhamnose <=> dTDP-L-rhamnose. dTDP-L-rhamnose + NADP+ <=> dTDP-4-dehydro-beta-L-rhamnose + NADPH + H+ (R02777, EC 1.1.1.133). Catalysed by dTDP-4-dehydrorhamnose reductase: XC_3610.

## Phenylalanine biosynthesis, chorismate => phenylpyruvate => phenylalanine (module M00024, complete in this genome)
Step 1: Chorismate <=> Prephenate (R01715, EC 5.4.99.5). Catalysed by chorismate mutase: XC_3676; chorismate mutase / prephenate dehydratase: XC_2644.
Step 2: Prephenate <=> Phenylpyruvate. Prephenate <=> Phenylpyruvate + H2O + CO2 (R01373, EC 4.2.1.51, 4.2.1.91). Catalysed by cyclohexadienyl dehydratase: XC_0623; chorismate mutase / prephenate dehydratase: XC_2644.
Step 3: Phenylpyruvate <=> L-Phenylalanine. L-Phenylalanine + 2-Oxoglutarate <=> Phenylpyruvate + L-Glutamate (R00694, EC 2.6.1.57, 2.6.1.9). Catalysed by histidinol-phosphate aminotransferase: XC_0889, XC_2379, XC_2665; aromatic-amino-acid transaminase: XC_0100.

## C5 isoprenoid biosynthesis, non-mevalonate pathway (module M00096, partly present)
Step 1: D-Glyceraldehyde 3-phosphate + Pyruvate <=> 1-Deoxy-D-xylulose 5-phosphate. Pyruvate + D-Glyceraldehyde 3-phosphate <=> 1-Deoxy-D-xylulose 5-phosphate + CO2 (R05636, EC 2.2.1.7). Catalysed by 1-deoxy-D-xylulose-5-phosphate synthase: XC_1678.
Step 2: 1-Deoxy-D-xylulose 5-phosphate <=> 2-C-Methyl-D-erythritol 4-phosphate. 2-C-Methyl-D-erythritol 4-phosphate + NADP+ <=> 1-Deoxy-D-xylulose 5-phosphate + NADPH + H+ (R05688, EC 1.1.1.267). Catalysed by 1-deoxy-D-xylulose-5-phosphate reductoisomerase: XC_2871.
Step 3: 2-C-Methyl-D-erythritol 4-phosphate <=> 4-(Cytidine 5'-diphospho)-2-C-methyl-D-erythritol. 2-C-Methyl-D-erythritol 4-phosphate + CTP <=> 4-(Cytidine 5'-diphospho)-2-C-methyl-D-erythritol + Diphosphate (R05633, EC 2.7.7.60). Catalysed by 2-C-methyl-D-erythritol 4-phosphate cytidylyltransferase: XC_2529.
Step 4: 4-(Cytidine 5'-diphospho)-2-C-methyl-D-erythritol <=> 2-Phospho-4-(cytidine 5'-diphospho)-2-C-methyl-D-erythritol. 4-(Cytidine 5'-diphospho)-2-C-methyl-D-erythritol + ATP <=> 2-Phospho-4-(cytidine 5'-diphospho)-2-C-methyl-D-erythritol + ADP (R05634, EC 2.7.1.148). Catalysed by 4-diphosphocytidyl-2-C-methyl-D-erythritol kinase: XC_3359.
Step 5: 2-Phospho-4-(cytidine 5'-diphospho)-2-C-methyl-D-erythritol <=> 2-C-Methyl-D-erythritol 2,4-cyclodiphosphate. 2-Phospho-4-(cytidine 5'-diphospho)-2-C-methyl-D-erythritol <=> 2-C-Methyl-D-erythritol 2,4-cyclodiphosphate + CMP (R05637, EC 4.6.1.12). Catalysed by 2-C-methyl-D-erythritol 2,4-cyclodiphosphate synthase: XC_2528.
Step 6: 2-C-Methyl-D-erythritol 2,4-cyclodiphosphate <=> 1-Hydroxy-2-methyl-2-butenyl 4-diphosphate. 2-C-Methyl-D-erythritol 2,4-cyclodiphosphate + 2 Reduced ferredoxin <=> 1-Hydroxy-2-methyl-2-butenyl 4-diphosphate + H2O + 2 Oxidized ferredoxin (R08689, EC 1.17.7.1). Catalysed by (E)-4-hydroxy-3-methylbut-2-enyl-diphosphate synthase: XC_2455. Alternatively: 1-Hydroxy-2-methyl-2-butenyl 4-diphosphate + H2O + Oxidized flavodoxin <=> 2-C-Methyl-D-erythritol 2,4-cyclodiphosphate + Reduced flavodoxin (R10859, EC 1.17.7.3). Catalysed by (E)-4-hydroxy-3-methylbut-2-enyl-diphosphate synthase: XC_2455.
Step 7: 1-Hydroxy-2-methyl-2-butenyl 4-diphosphate <=> Isopentenyl diphosphate. 1-Hydroxy-2-methyl-2-butenyl 4-diphosphate + 2 Reduced ferredoxin + 2 H+ <=> Isopentenyl diphosphate + 2 Oxidized ferredoxin + H2O (R05884, EC 1.17.7.4). Catalysed by 4-hydroxy-3-methylbut-2-en-1-yl diphosphate reductase: XC_3085.
Step 8: Isopentenyl diphosphate <=> Dimethylallyl diphosphate. Reaction R01123. No gene is listed for this step.

## Lysine biosynthesis, DAP aminotransferase pathway, aspartate => lysine (module M00527, partly present)
Step 1: L-Aspartate <=> 4-Phospho-L-aspartate. Reaction R00480 (XC_2389, XC_1372), as in step 1 of module M00018.
Step 2: 4-Phospho-L-aspartate <=> L-Aspartate 4-semialdehyde. Reaction R02291 (XC_1569), as in step 2 of module M00018.
Step 3: L-Aspartate 4-semialdehyde <=> (2S,4S)-4-Hydroxy-2,3,4,5-tetrahydrodipicolinate. L-Aspartate 4-semialdehyde + Pyruvate <=> (2S,4S)-4-Hydroxy-2,3,4,5-tetrahydrodipicolinate + H2O (R10147, EC 4.3.3.7). Catalysed by 4-hydroxy-tetrahydrodipicolinate synthase: XC_2493.
Step 4: (2S,4S)-4-Hydroxy-2,3,4,5-tetrahydrodipicolinate <=> 2,3,4,5-Tetrahydrodipicolinate. 2,3,4,5-Tetrahydrodipicolinate + NAD+ + H2O <=> (2S,4S)-4-Hydroxy-2,3,4,5-tetrahydrodipicolinate + NADH + H+ (R04198, EC 1.17.1.8). Catalysed by 4-hydroxy-tetrahydrodipicolinate reductase: XC_2349. Alternatively: 2,3,4,5-Tetrahydrodipicolinate + NADP+ + H2O <=> (2S,4S)-4-Hydroxy-2,3,4,5-tetrahydrodipicolinate + NADPH + H+ (R04199, EC 1.17.1.8). Catalysed by 4-hydroxy-tetrahydrodipicolinate reductase: XC_2349.
Step 5: 2,3,4,5-Tetrahydrodipicolinate <=> LL-2,6-Diaminoheptanedioate. Reaction R07613. No gene is listed for this step.
Step 6: LL-2,6-Diaminoheptanedioate <=> meso-2,6-Diaminoheptanedioate (R02735, EC 5.1.1.7). Catalysed by diaminopimelate epimerase: XC_0662.
Step 7: meso-2,6-Diaminoheptanedioate <=> L-Lysine. meso-2,6-Diaminoheptanedioate <=> L-Lysine + CO2 (R00451, EC 4.1.1.20). Catalysed by diaminopimelate decarboxylase: XC_1103; bifunctional diaminopimelate decarboxylase / aspartate kinase: XC_1372.

## Ubiquinone biosynthesis, prokaryotes, chorismate (+ polyprenyl-PP) => ubiquinol (module M00117, partly present)
Step 1: Chorismate <=> 4-Hydroxybenzoate. 4-Hydroxybenzoate + Pyruvate <=> Chorismate (R01302, EC 4.1.3.40). Catalysed by chorismate lyase / 3-hydroxybenzoate synthase: XC_4103.
Step 2: 4-Hydroxybenzoate + all-trans-Polyprenyl diphosphate <=> 4-Hydroxy-3-polyprenylbenzoate. all-trans-Polyprenyl diphosphate + 4-Hydroxybenzoate <=> 4-Hydroxy-3-polyprenylbenzoate + Diphosphate (R05000, EC 2.5.1.39). Catalysed by 4-hydroxybenzoate polyprenyltransferase: XC_0402.
Step 3: 4-Hydroxy-3-polyprenylbenzoate <=> 2-Polyprenylphenol. Reaction R04985. No gene is listed for this step.
Step 4: 2-Polyprenylphenol <=> 2-Polyprenyl-6-hydroxyphenol. Reaction R08768. No gene is listed for this step.
